Klebsiella_1 (cgj-tang/MAMBO_MCMC_run): One carbon pool by folate
Organism: an organism or community that the file does not name
7 reactions and 5 genes.
The model file names no subsystems; reactions are grouped by the subsystem or pathway that their identifiers have in BiGG, VMH, KEGG or MetaCyc, so a group may be only a fragment of its pathway.

- NADP + 5-Methyltetrahydrofolate <-> NADPH + H+ + 5-10-Methylenetetrahydrofolate in the cytosol_0. 5-methyltetrahydrofolate:NADP+ oxidoreductase (EC 1.5.1.20), encoded by kb|g.2716.peg.4612.
- NAD + 5-Methyltetrahydrofolate <-> NADH + H+ + 5-10-Methylenetetrahydrofolate in the cytosol_0. 5-methyltetrahydrofolate:NAD+ oxidoreductase (EC 1.5.1.20), encoded by kb|g.2716.peg.4612.
- NADP + 5-10-Methylenetetrahydrofolate <-> NADPH + 5-10-Methenyltetrahydrofolate in the cytosol_0. 5,10-methylenetetrahydrofolate:NADP+ oxidoreductase (EC 1.5.1.5), encoded by (kb|g.2716.peg.3293) and (kb|g.2716.peg.3293).
- H2O + 5-10-Methenyltetrahydrofolate <-> H+ + 10-Formyltetrahydrofolate in the cytosol_0. 5,10-Methenyltetrahydrofolate 5-hydrolase(decyclizing) (EC 3.5.4.9), encoded by (kb|g.2716.peg.3293) and (kb|g.2716.peg.3293).
- ATP + 5-Formyltetrahydrofolate -> ADP + Phosphate + 5-10-Methenyltetrahydrofolate in the cytosol_0. 5-Formyltetrahydrofolate cyclo-ligase (ADP-forming) (EC 6.3.3.2), encoded by kb|g.2716.peg.4316.
- NADP + Tetrahydrofolate <-> NADPH + H+ + Dihydrofolate in the cytosol_0. 5,6,7,8-Tetrahydrofolate:NADP+ oxidoreductase (EC 1.5.1.3), encoded by (kb|g.2716.peg.3774) or (kb|g.2716.peg.1283).
- NADP + Dihydrofolate <-> NADPH + H+ + Folate in the cytosol_0. Dihydrofolate:NADP+ oxidoreductase (EC 1.5.1.3), encoded by (kb|g.2716.peg.3774) or (kb|g.2716.peg.1283).

Genes: kb|g.2716.peg.4612, kb|g.2716.peg.3293, kb|g.2716.peg.3774, kb|g.2716.peg.1283, kb|g.2716.peg.4316